Generated by homology with MetaCyc database (JunGeng/Microbiota-D3): 3,6-anhydro-alpha-L-galactopyranose degradation
Organism: an organism or community that the file does not name
3 reactions and 6 genes.

- 2-dehydro-3-deoxy-D-gluconate + ATP → 2-dehydro-3-deoxy-D-gluconate 6-phosphate + ADP + H+ in the system. 2-keto-3-deoxygluconate kinase;2-dehydro-3-deoxygluconokinase;2-keto-3-deoxy-gluconate kinase;2-dehydro-3-deoxy-D-gluconate kinase;2-dehydro-3-deoxygluconate kinase (EC 2.7.1.178, 2.7.1.45), encoded by YP_007823148.1 or YP_007825068.1. Rhea 14798; KEGG R01541.
- 2-dehydro-3-deoxy-D-gluconate 6-phosphate → D-glyceraldehyde 3-phosphate + pyruvate in the system. 2-dehydro-3-deoxy-D-gluconate-6-phosphate aldolase;2-keto-3-deoxygluconate 6-phosphate aldolase;2-dehydro-3-deoxy-phosphogluconate aldolase;2-dehydro-3-deoxy-D-gluconate-6-phosphate D-glyceraldehyde-3-phosphate-lyase (pyruvate-forming) (EC 4.1.2.55, 4.1.2.14), encoded by YP_007823149.1 or YP_007824527.1. Rhea 17090; KEGG R05605.
- 2-dehydro-3-deoxy-D-gluconate + NAD+ ⇌ 3-deoxy-D-glycero-2,5-hexodiulosonate + NADH + H+ in the system. 2,5-didehydro-3-deoxy-L-galactonate 5-reductase;2-dehydro-3-deoxy-D-gluconate 5-dehydrogenase;2-keto-3-deoxy-D-gluconate dehydrogenase (EC 1.1.1.127), encoded by YP_007822559.1 or YP_007824430.1. Rhea 24235; KEGG R01542.

Genes: YP_007823149.1, YP_007824527.1, YP_007823148.1, YP_007825068.1, YP_007822559.1, YP_007824430.1